stachyose degradation in an organism or community that the file does not name
Subsystem of L_lactis_310 (DriesClose/Validation-PaRMMoSaHN), a genome-scale metabolic model of an organism or community that the file does not name. It holds 9 reactions and 6 genes.

- UDP-N-acetylglucosamine ⇌ UDP-N-acetyl-D-galactosamine in the cytosol. UDP-N-acetyl-D-glucosamine 4-epimerase (EC 5.1.3.2), encoded by MAHDIM_01670 or MAHDIM_11410. KEGG R00418; MetaNetX MNXR105027.
- ATP + Galactose → H+ + ADP + D-Galactose 1-phosphate in the cytosol. ATP:D-galactose 1-phosphotransferase (EC 2.7.1.6), encoded by MAHDIM_11430. KEGG R01092; MetaNetX MNXR99985.
- UTP + D-Galactose 1-phosphate ⇌ PPi + UDP-galactose in the cytosol. UTP:alpha-D-galactose-1-phosphate uridylyltransferase (EC 2.7.7.64, 2.7.7.10), encoded by MAHDIM_04900. KEGG R00502; MetaNetX MNXR100014.
- UDP-glucose ⇌ UDP-galactose in the cytosol. UDPglucose 4-epimerase (EC 5.1.3.2), encoded by MAHDIM_11410. MetaNetX MNXR105057.
- UDP-glucose + D-Galactose 1-phosphate ⇌ Glucose-1-phosphate + UDP-galactose in the cytosol. UDPglucose:alpha-D-galactose-1-phosphate uridylyltransferase (EC 2.7.7.12), encoded by MAHDIM_11425. MetaNetX MNXR105090.
- UTP + Glucose-1-phosphate ⇌ PPi + UDP-glucose in the cytosol. UTP:alpha-D-glucose-1-phosphate uridylyltransferase (EC 2.7.7.64, 2.7.7.9), encoded by MAHDIM_07615. MetaNetX MNXR100022.
- dTDPglucose ⇌ dTDP-galactose in the cytosol. dTDPglucose 4-epimerase (EC 5.1.3.2), encoded by MAHDIM_11410. KEGG R02984; MetaNetX MNXR107867.
- ATP + beta D-Galactose → H+ + ADP + D-Galactose 1-phosphate in the cytosol. ATP:D-galactose 1-phosphotransferase (EC 2.7.1.6), encoded by MAHDIM_11430.
- ATP + alpha-D-Galactose → H+ + ADP + D-Galactose 1-phosphate in the cytosol. ATP:D-galactose 1-phosphotransferase (EC 2.7.1.6), encoded by MAHDIM_11430.